AGORA2 Staphylococcus capitis QN1: Phenylalanine metabolism
Organism: Staphylococcus capitis QN1
11 reactions and 11 genes.

1. 3-deoxy-D-arabino-heptulosonate 7-phosphate synthetase, EC 4.1.2.15
   D-Erythrose 4-phosphate + H2O + Phosphoenolpyruvate -> 2-Dehydro-3-deoxy-D-arabino-heptonate 7-phosphate + phosphate  (cytosol)
   Genes: g.25284.CDS.847

2. 3-dehydroquinate synthase, EC 4.2.3.4
   2-Dehydro-3-deoxy-D-arabino-heptonate 7-phosphate -> 3-Dehydroquinate + phosphate  (cytosol)
   Genes: g.25284.CDS.276

3. 3-dehydroquinate dehydratase, irreversible, EC 4.2.1.10
   3-Dehydroquinate -> 3-Dehydroshikimate + H2O  (cytosol)
   Genes: g.25284.CDS.2071

4. shikimate dehydrogenase, EC 1.1.1.25
   3-Dehydroshikimate + H+ + NADPH <-> NADP+ + Shikimate  (cytosol)
   Genes: g.25284.CDS.174

5. shikimate kinase, EC 2.7.1.71
   ATP + Shikimate -> ADP + H+ + Shikimate 5-phosphate  (cytosol)
   Genes: 1189311.3.298_1.peg

6. 3-phosphoshikimate 1-carboxyvinyltransferase, EC 2.5.1.19
   Phosphoenolpyruvate + Shikimate 5-phosphate <-> 5-O-(1-Carboxyvinyl)-3-phosphoshikimate + phosphate  (cytosol)
   Genes: 1189311.3.236_6.peg

7. chorismate synthase, EC 4.2.3.5
   5-O-(1-Carboxyvinyl)-3-phosphoshikimate -> chorismate + phosphate  (cytosol)
   Genes: 1189311.3.238_9.peg

8. chorismate mutase, EC 5.4.99.5
   chorismate -> Prephenate  (cytosol)
   Genes: 1189311.3.482_10.peg

9. L-arogenate:2-oxoglutarate aminotransferase, EC 2.6.1.57
   L-Arogenate + Oxaloacetate <-> L-aspartate + Prephenate  (cytosol)
   Genes: 1189311.3.1761_21.peg or 1189311.3.683_17.peg

10. prephenate dehydratase, EC 4.2.1.51
   H+ + Prephenate -> CO2 + H2O + keto-phenylpyruvate  (cytosol)
   Genes: 1189311.3.1782_13.peg

11. Phenylalanine Transaminase, EC 2.6.1.1, 2.6.1.42, 2.6.1.5, 2.6.1.57, 2.6.1.58, 2.6.1.9
   2-Oxoglutarate + L-phenylalanine <-> L-glutamate + keto-phenylpyruvate  (cytosol)
   Genes: 1189311.3.1761_21.peg or 1189311.3.683_17.peg